One subsystem of eiAC560 (shakyawar/SupplMaterial_PhD), a genome-scale metabolic model of Leishmania major strain Friedlin: 6 reactions and 5 genes.
The model file names no subsystems; reactions are grouped by the subsystem or pathway that their identifiers have in BiGG, VMH, KEGG or MetaCyc, so a group may be only a fragment of its pathway.

1. Aspartate carbamoyltransferase, EC 2.1.3.2
   Carbamoyl phosphate + L Aspartate => N Carbamoyl L aspartate + Phosphate + H  (cytoplasm)
   Genes: LmjF16.0540

2. Dihydroorotase, EC 3.5.2.3
   S Dihydroorotate + H2O <=> N Carbamoyl L aspartate + H  (cytoplasm)
   Genes: LmjF16.0580

3. Adenylosuccinate synthase, EC 6.3.4.4
   GTP + IMP + L Aspartate => N6 1 2 Dicarboxyethyl AMP + Phosphate + GDP + 2 H  (cytoplasm)
   Genes: LmjF13.1190

4. Adenylsuccinate lyase, EC 4.3.2.2
   N6 1 2 Dicarboxyethyl AMP <=> AMP + Fumarate  (cytoplasm)
   Genes: LmjF04.0460

5. Adenylosuccinate lyase, EC 4.3.2.2
   S 2 5 Amino 1 5 phospho D ribosyl imidazole 4 carboxamidosuccinate <=> Fumarate + 5 Amino 1 5 Phospho D ribosyl imidazole 4 carboxamide  (cytoplasm)
   Genes: LmjF04.0460

6. GMP synthase, EC 6.3.5.2
   Xanthosine 5 phosphate + H2O + ATP + L Glutamine => GMP + AMP + Diphosphate + L Glutamate + 2 H  (cytoplasm)
   Genes: LmjF22.0110

Subsystem: Purine and Pyrimidine Biosynthesis